Glycerophospholipid metabolism in Enterococcus faecalis S613 (part 1 of 2)
Subsystem of AGORA2 Enterococcus faecalis S613, a genome-scale metabolic model of Enterococcus faecalis S613, version 2.01. It holds 176 reactions and 60 genes.

- 14-methyl-hexa-decanoyl-ACP + CoA <-> acyl carrier protein + fa12coa,Anteiso-C17:0 CoA Anteisoheptadecanoyl-CoA in the cytosol. 14-methyl-hexa-decanoyl-ACP[acyl-carrier-protein] transferase (EC 2.3.1.180), encoded by HMPREF9376_RS06430 or WP_002356280.1. MetaNetX MNXR53361.
- 2-methylbutanoyl-CoA(4-) + acyl carrier protein <-> 2-methylbutanoyl-ACP,2-methylbutyryl-ACP + CoA in the cytosol. 2-methylbutanoyl-CoA[acyl-carrier-protein] transferase (EC 2.3.1.180), encoded by WP_002356280.1 or HMPREF9376_RS06430. MetaNetX MNXR53357.
- 12-methyl-tetra-decanoyl-ACP + CoA <-> acyl carrier protein + fa4coa,Anteiso-C15:0 CoA Anteisopentadecanoyl-CoA in the cytosol. 12-methyl-tetra-decanoyl-ACP[acyl-carrier-protein] transferase (EC 2.3.1.180), encoded by HMPREF9376_RS06430 or WP_002356280.1. MetaNetX MNXR53360.
- acyl carrier protein + isobutyryl-CoA(4-) <-> 2-methylpropionyl-ACP,isobutyryl-ACP + CoA in the cytosol. 2-methylpropionyl-CoA[acyl-carrier-protein] transferase (EC 2.3.1.180), encoded by WP_002356280.1 or HMPREF9376_RS06430. MetaNetX MNXR53359.
- 14-methyl-pentadecanoyl-ACP + CoA <-> acyl carrier protein + fa6coa,Iso-C16:0 CoA Isohexadecanoyl-CoA in the cytosol. 14-methyl-pentadecanoyl-ACP[acyl-carrier-protein] transferase (EC 2.3.1.180), encoded by WP_002356280.1 or HMPREF9376_RS06430. MetaNetX MNXR53365.
- 15-methyl-hexa-decanoyl-ACP + CoA <-> acyl carrier protein + fa11coa, Iso-C17:0 CoA Isoheptadecanoyl-CoA in the cytosol. 15-methyl-hexa-decanoyl-ACP[acyl-carrier-protein] transferase (EC 2.3.1.180), encoded by WP_002356280.1 or HMPREF9376_RS06430. MetaNetX MNXR53363.
- 13-methyl-tetra-decanoyl-ACP + CoA <-> acyl carrier protein + fa3coa,Iso-C15:0 CoA Isopentadecanoyl-CoA in the cytosol. 13-methyl-tetra-decanoyl-ACP[acyl-carrier-protein] transferase (EC 2.3.1.180), encoded by WP_002356280.1 or HMPREF9376_RS06430. MetaNetX MNXR53362.
- 12-methyl-tridecanoyl-ACP + CoA <-> acyl carrier protein + fa1coa,Iso-C14:0 CoA Isotetradecanoyl-CoA in the cytosol. 12-methyl-tridecanoyl-ACP[acyl-carrier-protein] transferase (EC 2.3.1.180), encoded by HMPREF9376_RS06430 or WP_002356280.1. MetaNetX MNXR53364.
- acyl carrier protein + Isovaleryl-CoA <-> 3-methylbutanoyl-ACP,isovaleryl-ACP + CoA in the cytosol. 3-methylbutanoyl-CoA[acyl-carrier-protein] transferase (EC 2.3.1.180), encoded by HMPREF9376_RS06430 or WP_002356280.1. MetaNetX MNXR53358.
- CoA + Palmitoyl-ACP (n-C16:0ACP) <-> acyl carrier protein + Palmitoyl-CoA (n-C16:0CoA) in the cytosol. hexadecanoyl-ACP[acyl-carrier-protein] transferase (EC 2.3.1.180), encoded by HMPREF9376_RS06430 or WP_002356280.1. MetaNetX MNXR78083.
- CoA + Octadecanoyl-ACP (n-C18:0ACP) <-> acyl carrier protein + Stearoyl-CoA (n-C18:0CoA) in the cytosol. stearyl-ACP[acyl-carrier-protein] transferase (EC 2.3.1.180), encoded by WP_002356280.1 or HMPREF9376_RS06430. MetaNetX MNXR53368.
- CoA + Myristoyl-ACP (n-C14:0ACP) <-> acyl carrier protein + Tetradecanoyl-CoA (n-C14:0CoA) in the cytosol. tetradecanoyl-ACP[acyl-carrier-protein] transferase (EC 2.3.1.180), encoded by HMPREF9376_RS06430 or WP_002356280.1. MetaNetX MNXR53366.
- 1-tetradecanoyl-sn-glycerol 3-phosphate + Tetradecanoyl-CoA (n-C14:0CoA) -> CoA + 1,2-ditetradecanoyl-sn-glycerol 3-phosphate in the cytosol. myristoyl-1-acylglycerol-3-phosphate O-acyltransferase (EC 2.3.1.51), encoded by HMPREF9376_RS04730 or WP_002356461.1. MetaNetX MNXR94333.
- CTP + H+ + 1,2-ditetradecanoyl-sn-glycerol 3-phosphate -> CDP-1,2-ditetradecanoylglycerol + Diphosphate in the cytosol. CDP-diacylglycerol synthetase (n-C14:0) (EC 2.7.7.41), encoded by HMPREF9376_RS05755 or WP_002359680.1. MetaNetX MNXR82152.
- CDP-1,2-ditetradecanoylglycerol + Glycerol 3-phosphate -> CMP + H+ + Phosphatidylglycerophosphate (ditetradecanoyl, n-C14:0) in the cytosol. Phosphatidylglycerol synthase (n-C14:0) (EC 2.7.8.5), encoded by WP_002365382.1 or HMPREF9376_RS03665. MetaNetX MNXR69693.
- H2O + Phosphatidylglycerophosphate (ditetradecanoyl, n-C14:0) -> Phosphatidylglycerol (ditetradecanoyl, n-C14:0) + phosphate in the cytosol. phosphatidylglycerol phosphate phosphatase (n-C14:0) (EC 3.1.3.27), encoded by WP_002355457.1. MetaNetX MNXR94243.
- 2 Phosphatidylglycerol (ditetradecanoyl, n-C14:0) <-> cardiolipin (tetratetradecanoyl, n-C14:0) + Glycerol in the cytosol. myristoyl-cardiolipin synthase (EC 2.7.8.-), encoded by HMPREF9376_RS17785 or HMPREF9376_RS16115. MetaNetX MNXR94338.
- 2 Phosphatidylglycerol (dihexadecanoyl, n-C16:0) <-> cardiolipin (tetrahexadecanoyl, n-C16:0) + Glycerol in the cytosol. palmitoyl-cardiolipin synthase (EC 2.7.8.-), encoded by HMPREF9376_RS16115 or HMPREF9376_RS17785. MetaNetX MNXR80553.
- 2 Phosphatidylglycerol (dioctadecanoyl, n-C18:0) <-> cardiolipin (tetraoctadecanoyl, n-C18:0) + Glycerol in the cytosol. stearoyl-cardiolipin synthase (EC 2.7.8.-), encoded by HMPREF9376_RS17785 or HMPREF9376_RS16115. MetaNetX MNXR80555.
- 2 Phosphatidylglycerol (12-methyl-tetradecanoyl, anteiso-C15) <-> cardiolipin (12-methyl-tetradecanoyl, anteiso-C15) + Glycerol in the cytosol. anteisopentadecanoyl-cardiolipin synthase (EC 2.7.8.-), encoded by HMPREF9376_RS17785 or HMPREF9376_RS16115. MetaNetX MNXR80560.
- 2 Phosphatidylglycerol (14-methyl-hexadecanoyl, anteiso-C17) <-> cardiolipin (14-methyl-hexadecanoyl, anteiso-C17) + Glycerol in the cytosol. anteisoheptadecanoyl-cardiolipin synthase (EC 2.7.8.-), encoded by HMPREF9376_RS16115 or HMPREF9376_RS17785. MetaNetX MNXR80557.
- 2 Phosphatidylglycerol (12-methyltridecanoyl, iso-C14) <-> cardiolipin (12-methyl-tridecanoyl, iso-C14) + Glycerol in the cytosol. isotetradecanoyl-cardiolipin synthase (EC 2.7.8.-), encoded by HMPREF9376_RS17785 or HMPREF9376_RS16115. MetaNetX MNXR80558.
- 2 Phosphatidylglycerol (13-methyltetradecanoyl, iso-C15) <-> cardiolipin (13-methyl-tetradecanoyl, iso-C15) + Glycerol in the cytosol. isopentadecanoyl-cardiolipin synthase (EC 2.7.8.-), encoded by HMPREF9376_RS17785 or HMPREF9376_RS16115. MetaNetX MNXR80559.
- 2 Phosphatidylglycerol (14-methylpentadecanoyl, iso-C16) <-> cardiolipin (14-methyl-pentadecanoyl, iso-C16) + Glycerol in the cytosol. isohexadecanoyl-cardiolipin synthase (EC 2.7.8.-), encoded by HMPREF9376_RS16115 or HMPREF9376_RS17785. MetaNetX MNXR80561.
- 2 Phosphatidylglycerol (15-methyl-hexadecanoyl, iso-C17) <-> cardiolipin (15-methyl-hexadecanoyl, iso-C17) + Glycerol in the cytosol. isoheptadecanoyl-cardiolipin synthase (EC 2.7.8.-), encoded by HMPREF9376_RS17785 or HMPREF9376_RS16115. MetaNetX MNXR80556.
- Glycerol + NAD+ -> glycerone + H+ + NADH in the cytosol. Glycerol dehydrogenase (EC 1.1.1.6), encoded by (WP_002368149.1 or WP_002363858.1 or HMPREF9376_RS09480 or HMPREF9376_RS14035 or HMPREF9376_RS15675) or (HMPREF9376_RS09480 or WP_002363858.1 or WP_002368149.1 or HMPREF9376_RS14035 or HMPREF9376_RS15675). MetaNetX MNXR69172.
- ATP + Glycerol -> ADP + Glycerol 3-phosphate + H+ in the cytosol. Glycerol Kinase (EC 2.7.1.30), encoded by WP_002357138.1 or HMPREF9376_RS11780. Rhea 21647; KEGG R00847; MetaNetX MNXR100348.
- Dodecanoyl-ACP (n-C12:0ACP) + Glycerol 3-phosphate -> 1-acyl-sn-glycerol 3-phosphate(2-) + acyl carrier protein in the cytosol. glycerol-3-phosphate acyltransferase (C12:0) (EC 2.3.1.15), encoded by WP_002360243.1 or (HMPREF9376_RS17945 and HMPREF9376_RS15540). MetaNetX MNXR55513.
- 1-acyl-sn-glycerol 3-phosphate(2-) + Dodecanoyl-ACP (n-C12:0ACP) -> acyl carrier protein + 1,2-didodecanoyl-sn-glycerol 3-phosphate in the cytosol. 1-tetradecanoyl-sn-glycerol 3-phosphate O-acyltransferase (n-C12:0) (EC 2.3.1.51), encoded by WP_002356461.1 or HMPREF9376_RS04730. MetaNetX MNXR68311.
- CTP + H+ + 1,2-didodecanoyl-sn-glycerol 3-phosphate -> CDP-1,2-didodecanoylglycerol + Diphosphate in the cytosol. CDP-diacylglycerol synthetase (n-C12:0) (EC 2.7.7.41), encoded by HMPREF9376_RS05755 or WP_002359680.1. MetaNetX MNXR68647.
- CDP-1,2-didodecanoylglycerol + Glycerol 3-phosphate -> CMP + H+ + Phosphatidylglycerophosphate (didodecanoyl, n-C12:0) in the cytosol. Phosphatidylglycerol synthase (n-C12:0) (EC 2.7.8.5), encoded by HMPREF9376_RS03665 or WP_002365382.1. MetaNetX MNXR69692.
- H2O + Phosphatidylglycerophosphate (didodecanoyl, n-C12:0) -> Phosphatidylglycerol (didodecanoyl, n-C12:0) + phosphate in the cytosol. phosphatidylglycerol phosphate phosphatase (n-C14:0) (EC 3.1.3.27), encoded by WP_002355457.1. MetaNetX MNXR69680.
- 1-acyl-sn-glycerol 3-phosphate(2-) + H2O -> laurate + Glycerol 3-phosphate + H+ in the cytosol. Lysophospholipase L1 (2-acylglycerophosphotidate, n-C12:0) (EC 3.1.1.5), encoded by HMPREF9376_RS13295. MetaNetX MNXR3269.
- Glycerol 3-phosphate + Myristoyl-ACP (n-C14:0ACP) -> 1-tetradecanoyl-sn-glycerol 3-phosphate + acyl carrier protein in the cytosol. glycerol-3-phosphate acyltransferase (C14:0) (EC 2.3.1.15), encoded by WP_002360243.1 or (HMPREF9376_RS17945 and HMPREF9376_RS15540). MetaNetX MNXR69065.
- 1-tetradecanoyl-sn-glycerol 3-phosphate + Myristoyl-ACP (n-C14:0ACP) -> acyl carrier protein + 1,2-ditetradecanoyl-sn-glycerol 3-phosphate in the cytosol. 1-tetradecanoyl-sn-glycerol 3-phosphate O-acyltransferase (n-C14:0) (EC 2.3.1.51), encoded by WP_002356461.1 or HMPREF9376_RS04730. MetaNetX MNXR81582.
- 1-tetradecanoyl-sn-glycerol 3-phosphate + H2O -> Glycerol 3-phosphate + H+ + tetradecanoate (n-C14:0) in the cytosol. Lysophospholipase L1 (2-acylglycerophosphotidate, n-C14:0) (EC 3.1.1.5), encoded by HMPREF9376_RS13295. MetaNetX MNXR3270.
- Glycerol 3-phosphate + cis-tetradec-7-enoyl-[acyl-carrier protein] (n-C14:1) -> 1-tetradec-7-enoyl-sn-glycerol 3-phosphate + acyl carrier protein in the cytosol. glycerol-3-phosphate acyltransferase (C14:1) (EC 2.3.1.15), encoded by WP_002360243.1 or (HMPREF9376_RS17945 and HMPREF9376_RS15540). MetaNetX MNXR69066.
- 1-tetradec-7-enoyl-sn-glycerol 3-phosphate + cis-tetradec-7-enoyl-[acyl-carrier protein] (n-C14:1) -> acyl carrier protein + 1,2-ditetradec-7-enoyl-sn-glycerol 3-phosphate in the cytosol. 1-tetradec-7-enoyl-sn-glycerol 3-phosphate O-acyltransferase (n-C14:1) (EC 2.3.1.51), encoded by WP_002356461.1 or HMPREF9376_RS04730. MetaNetX MNXR68313.
- CTP + H+ + 1,2-ditetradec-7-enoyl-sn-glycerol 3-phosphate -> CDP-1,2-ditetradec-7-enoylglycerol + Diphosphate in the cytosol. CDP-diacylglycerol synthetase (n-C14:1) (EC 2.7.7.41), encoded by HMPREF9376_RS05755 or WP_002359680.1. MetaNetX MNXR68649.
- CDP-1,2-ditetradec-7-enoylglycerol + Glycerol 3-phosphate -> CMP + H+ + Phosphatidylglycerophosphate (ditetradec-7-enoyl, n-C14:1) in the cytosol. Phosphatidylglycerol synthase (n-C14:1) (EC 2.7.8.5), encoded by WP_002365382.1 or HMPREF9376_RS03665. MetaNetX MNXR69694.
- H2O + Phosphatidylglycerophosphate (ditetradec-7-enoyl, n-C14:1) -> Phosphatidylglycerol (ditetradec-7-enoyl, n-C14:1) + phosphate in the cytosol. phosphatidylglycerol phosphate phosphatase (n-C14:1) (EC 3.1.3.27), encoded by WP_002355457.1. MetaNetX MNXR94244.
- 1-tetradec-7-enoyl-sn-glycerol 3-phosphate + H2O -> Glycerol 3-phosphate + H+ + tetradecenoate (n-C14:1) in the cytosol. Lysophospholipase L1 (2-acylglycerophosphotidate, n-C14:1) (EC 3.1.1.5), encoded by HMPREF9376_RS13295. MetaNetX MNXR69333.
- Glycerol 3-phosphate + Palmitoyl-ACP (n-C16:0ACP) -> 1-hexadecanoyl-sn-glycerol 3-phosphate + acyl carrier protein in the cytosol. glycerol-3-phosphate acyltransferase (C16:0) (EC 2.3.1.15), encoded by WP_002360243.1 or (HMPREF9376_RS15540 and HMPREF9376_RS17945). MetaNetX MNXR69067.
- 1-hexadecanoyl-sn-glycerol 3-phosphate + Palmitoyl-CoA (n-C16:0CoA) -> CoA + 1,2-dihexadecanoyl-sn-glycerol 3-phosphate in the cytosol. palmitoyl-1-acylglycerol-3-phosphate O-acyltransferase (EC 2.3.1.51), encoded by WP_002356461.1 or HMPREF9376_RS04730. MetaNetX MNXR94332.
- CTP + H+ + 1,2-dihexadecanoyl-sn-glycerol 3-phosphate -> CDP-1,2-dihexadecanoylglycerol + Diphosphate in the cytosol. CDP-diacylglycerol synthetase (n-C16:0) (EC 2.7.7.41), encoded by HMPREF9376_RS05755 or WP_002359680.1. MetaNetX MNXR82153.
- CDP-1,2-dihexadecanoylglycerol + Glycerol 3-phosphate -> CMP + H+ + Phosphatidylglycerophosphate (dihexadecanoyl, n-C16:0) in the cytosol. Phosphatidylglycerol synthase (n-C16:0) (EC 2.7.8.5), encoded by WP_002365382.1 or HMPREF9376_RS03665. MetaNetX MNXR69695.
- H2O + Phosphatidylglycerophosphate (dihexadecanoyl, n-C16:0) -> Phosphatidylglycerol (dihexadecanoyl, n-C16:0) + phosphate in the cytosol. phosphatidylglycerol phosphate phosphatase (n-C16:0) (EC 3.1.3.27), encoded by WP_002355457.1. MetaNetX MNXR69683.
- 1-hexadecanoyl-sn-glycerol 3-phosphate + Palmitoyl-ACP (n-C16:0ACP) -> acyl carrier protein + 1,2-dihexadecanoyl-sn-glycerol 3-phosphate in the cytosol. 1-hexadecanoyl-sn-glycerol 3-phosphate O-acyltransferase (n-C16:0) (EC 2.3.1.51), encoded by WP_002356461.1 or HMPREF9376_RS04730. MetaNetX MNXR81583.
- 1-hexadecanoyl-sn-glycerol 3-phosphate + H2O -> Glycerol 3-phosphate + H+ + Hexadecanoate (n-C16:0) in the cytosol. Lysophospholipase L1 (2-acylglycerophosphotidate, n-C16:0) (EC 3.1.1.5), encoded by HMPREF9376_RS13295. MetaNetX MNXR69334.
- Glycerol 3-phosphate + cis-hexadec-9-enoyl-[acyl-carrier protein] (n-C16:1) -> 1-hexadec-9-enoyl-sn-glycerol 3-phosphate + acyl carrier protein in the cytosol. glycerol-3-phosphate acyltransferase (C16:1) (EC 2.3.1.15), encoded by WP_002360243.1 or (HMPREF9376_RS17945 and HMPREF9376_RS15540). MetaNetX MNXR82925.
- 1-hexadec-9-enoyl-sn-glycerol 3-phosphate + cis-hexadec-9-enoyl-[acyl-carrier protein] (n-C16:1) -> acyl carrier protein + 1,2-dihexadec-9-enoyl-sn-glycerol 3-phosphate in the cytosol. 1-hexadec-7-enoyl-sn-glycerol 3-phosphate O-acyltransferase (n-C16:1) (EC 2.3.1.51), encoded by WP_002356461.1 or HMPREF9376_RS04730. MetaNetX MNXR81585.
- CTP + H+ + 1,2-dihexadec-9-enoyl-sn-glycerol 3-phosphate -> CDP-1,2-dihexadec-9-enoylglycerol + Diphosphate in the cytosol. CDP-diacylglycerol synthetase (n-C16:1) (EC 2.7.7.41), encoded by WP_002359680.1 or HMPREF9376_RS05755. MetaNetX MNXR68652.
- CDP-1,2-dihexadec-9-enoylglycerol + Glycerol 3-phosphate -> CMP + H+ + Phosphatidylglycerophosphate (dihexadec-9-enoyl, n-C16:1) in the cytosol. Phosphatidylglycerol synthase (n-C16:1) (EC 2.7.8.5), encoded by HMPREF9376_RS03665 or WP_002365382.1. MetaNetX MNXR69697.
- H2O + Phosphatidylglycerophosphate (dihexadec-9-enoyl, n-C16:1) -> Phosphatidylglycerol (dihexadec-9-enoyl, n-C16:1) + phosphate in the cytosol. phosphatidylglycerol phosphate phosphatase (n-C16:1) (EC 3.1.3.27), encoded by WP_002355457.1. MetaNetX MNXR69685.
- 1-hexadec-9-enoyl-sn-glycerol 3-phosphate + H2O -> Glycerol 3-phosphate + H+ + Hexadecenoate (n-C16:1) in the cytosol. Lysophospholipase L1 (2-acylglycerophosphotidate, n-C16:1) (EC 3.1.1.5), encoded by HMPREF9376_RS13295. MetaNetX MNXR80380.
- Glycerol 3-phosphate + Octadecanoyl-ACP (n-C18:0ACP) -> 1-octadecanoyl-sn-glycerol 3-phosphate + acyl carrier protein in the cytosol. glycerol-3-phosphate acyltransferase (C18:0) (EC 2.3.1.15), encoded by WP_002360243.1 or (HMPREF9376_RS15540 and HMPREF9376_RS17945). MetaNetX MNXR82926.
- 1-octadecanoyl-sn-glycerol 3-phosphate + Stearoyl-CoA (n-C18:0CoA) -> CoA + 1,2-dioctadecanoyl-sn-glycerol 3-phosphate in the cytosol. stearoyl-1-acylglycerol-3-phosphate O-acyltransferase (EC 2.3.1.51), encoded by HMPREF9376_RS04730 or WP_002356461.1. MetaNetX MNXR94334.
- CTP + H+ + 1,2-dioctadecanoyl-sn-glycerol 3-phosphate -> CDP-1,2-dioctadecanoylglycerol + Diphosphate in the cytosol. CDP-diacylglycerol synthetase (n-C18:0) (EC 2.7.7.41), encoded by HMPREF9376_RS05755 or WP_002359680.1. MetaNetX MNXR82154.
- CDP-1,2-dioctadecanoylglycerol + Glycerol 3-phosphate -> CMP + H+ + Phosphatidylglycerophosphate (dioctadecanoyl, n-C18:0) in the cytosol. Phosphatidylglycerol synthase (n-C18:0) (EC 2.7.8.5), encoded by HMPREF9376_RS03665 or WP_002365382.1. MetaNetX MNXR69698.
- H2O + Phosphatidylglycerophosphate (dioctadecanoyl, n-C18:0) -> Phosphatidylglycerol (dioctadecanoyl, n-C18:0) + phosphate in the cytosol. phosphatidylglycerol phosphate phosphatase (n-C18:0) (EC 3.1.3.27), encoded by WP_002355457.1. MetaNetX MNXR69686.
- CDP-1,2-dioctadecanoylglycerol + L-serine -> CMP + H+ + phosphatidylserine (dioctadecanoyl, n-C18:0) in the cytosol. Phosphatidylserine syntase (n-C18:0) (EC 2.7.8.8), no gene assigned. MetaNetX MNXR69817.
- H+ + phosphatidylserine (dioctadecanoyl, n-C18:0) -> CO2 + phosphatidylethanolamine (dioctadecanoyl, n-C18:0) in the cytosol. Phosphatidylserine decarboxylase (n-C18:0) (EC 4.1.1.65), no gene assigned. MetaNetX MNXR69806.
- H2O + 1,2-dioctadecanoyl-sn-glycerol 3-phosphate -> 1,2-Diacyl-sn-glycerol (dioctadecanoyl, n-C18:0) + phosphate in the cytosol. Phosphatidate phosphatase (n-C18:0) (EC 3.1.3.4), no gene assigned. MetaNetX MNXR94236.
- 1,2-Diacyl-sn-glycerol (dioctadecanoyl, n-C18:0) + ATP -> ADP + H+ + 1,2-dioctadecanoyl-sn-glycerol 3-phosphate in the cytosol. diacylglycerol kinase (n-C18:0) (EC 2.7.1.107), encoded by WP_002390359.1 or WP_002356498.1 or WP_002368875.1 or HMPREF9376_RS07270 or WP_002355572.1. MetaNetX MNXR94183.
- 1-octadecanoyl-sn-glycerol 3-phosphate + Octadecanoyl-ACP (n-C18:0ACP) -> acyl carrier protein + 1,2-dioctadecanoyl-sn-glycerol 3-phosphate in the cytosol. 1-octadecanoyl-sn-glycerol 3-phosphate O-acyltransferase (n-C18:0) (EC 2.3.1.51), encoded by WP_002356461.1 or HMPREF9376_RS04730. MetaNetX MNXR81586.
- 1-octadecanoyl-sn-glycerol 3-phosphate + H2O -> Glycerol 3-phosphate + H+ + octadecanoate (n-C18:0) in the cytosol. Lysophospholipase L1 (2-acylglycerophosphotidate, n-C18:0) (EC 3.1.1.5), encoded by HMPREF9376_RS13295. MetaNetX MNXR69336.
- Glycerol 3-phosphate + cis-octadec-11-enoyl-[acyl-carrier protein] (n-C18:1) -> 1-octadec-11-enoyl-sn-glycerol 3-phosphate + acyl carrier protein in the cytosol. glycerol-3-phosphate acyltransferase (C18:1) (EC 2.3.1.15), encoded by WP_002360243.1 or (HMPREF9376_RS17945 and HMPREF9376_RS15540). MetaNetX MNXR82928.
- 1-octadec-11-enoyl-sn-glycerol 3-phosphate + cis-octadec-11-enoyl-[acyl-carrier protein] (n-C18:1) -> acyl carrier protein + 1,2-dioctadec-11-enoyl-sn-glycerol 3-phosphate in the cytosol. 1-octadec-7-enoyl-sn-glycerol 3-phosphate O-acyltransferase (n-C18:1) (EC 2.3.1.51), encoded by WP_002356461.1 or HMPREF9376_RS04730. MetaNetX MNXR81588.
- CTP + H+ + 1,2-dioctadec-11-enoyl-sn-glycerol 3-phosphate -> CDP-1,2-dioctadec-11-enoylglycerol + Diphosphate in the cytosol. CDP-diacylglycerol synthetase (n-C18:1) (EC 2.7.7.41), encoded by WP_002359680.1 or HMPREF9376_RS05755. MetaNetX MNXR68654.
- CDP-1,2-dioctadec-11-enoylglycerol + Glycerol 3-phosphate -> CMP + H+ + Phosphatidylglycerophosphate (dioctadec-11-enoyl, n-C18:1) in the cytosol. Phosphatidylglycerol synthase (n-C18:1) (EC 2.7.8.5), encoded by HMPREF9376_RS03665 or WP_002365382.1. MetaNetX MNXR69699.
- H2O + Phosphatidylglycerophosphate (dioctadec-11-enoyl, n-C18:1) -> Phosphatidylglycerol (dioctadec-11-enoyl, n-C18:1) + phosphate in the cytosol. phosphatidylglycerol phosphate phosphatase (n-C18:1) (EC 3.1.3.27), encoded by WP_002355457.1. MetaNetX MNXR69687.
- 1-octadec-11-enoyl-sn-glycerol 3-phosphate + H2O -> Glycerol 3-phosphate + H+ + octadecenoate (n-C18:1) in the cytosol. Lysophospholipase L1 (2-acylglycerophosphotidate, n-C18:1) (EC 3.1.1.5), encoded by HMPREF9376_RS13295. MetaNetX MNXR69337.
- fa4coa,Anteiso-C15:0 CoA Anteisopentadecanoyl-CoA + Glycerol 3-phosphate + H+ -> 1-anteisopentadecanoyl-sn-glycerol 3-phosphate (12-methyl-tetradecanoyl, anteiso-C15) + CoA in the cytosol. anteisopentadecanoyl-glycerol-3-phosphate O-acyltransferase (EC 2.3.1.15), encoded by WP_002360243.1 or (HMPREF9376_RS15540 and HMPREF9376_RS17945). MetaNetX MNXR28666.
- 1-anteisopentadecanoyl-sn-glycerol 3-phosphate (12-methyl-tetradecanoyl, anteiso-C15) + fa4coa,Anteiso-C15:0 CoA Anteisopentadecanoyl-CoA -> CoA + H+ + 1,2-dianteisopentadecanoyl-sn-glycerol 3-phosphate (12-methyl-tetradecanoyl, anteiso-C15) in the cytosol. anteisopentadecanoyl-1-acylglycerol-3-phosphate O-acyltransferase (EC 2.3.1.51), encoded by WP_002356461.1 or HMPREF9376_RS04730. MetaNetX MNXR28675.
- CTP + H+ + 1,2-dianteisopentadecanoyl-sn-glycerol 3-phosphate (12-methyl-tetradecanoyl, anteiso-C15) -> CDP-1,2-dianteisopentadecanoylglycerol (12-methyl-tetradecanoyl, anteiso-C15) + Diphosphate in the cytosol. anteisopentadecanoyl-phosphatidate cytidylyltransferase (EC 2.7.7.41), encoded by HMPREF9376_RS05755 or WP_002359680.1. MetaNetX MNXR80505.
- CDP-1,2-dianteisopentadecanoylglycerol (12-methyl-tetradecanoyl, anteiso-C15) + Glycerol 3-phosphate -> CMP + H+ + Phosphatidylglycerophosphate (12-methyl-tetradecanoyl, anteiso-C15) in the cytosol. anteisopentadecanoyl-CDPdiacylglycerolsn-glycerol-3-phosphate 3-phosphatidyltransferase (EC 2.7.8.5), encoded by HMPREF9376_RS03665 or WP_002365382.1. MetaNetX MNXR28720.
- H2O + Phosphatidylglycerophosphate (12-methyl-tetradecanoyl, anteiso-C15) -> Phosphatidylglycerol (12-methyl-tetradecanoyl, anteiso-C15) + phosphate in the cytosol. anteisopentadecanoyl-Phosphatidylglycerophosphate phosphohydrolase (EC 3.1.3.27), encoded by WP_002355457.1. MetaNetX MNXR28726.
- fa12coa,Anteiso-C17:0 CoA Anteisoheptadecanoyl-CoA + Glycerol 3-phosphate -> 1-anteisoheptadecanoyl-sn-glycerol 3-phosphate (14-methyl-hexadecanoyl, anteiso-C17) + CoA in the cytosol. anteisoheptadecanoyl-glycerol-3-phosphate O-acyltransferase (EC 2.3.1.15), encoded by WP_002360243.1 or (HMPREF9376_RS17945 and HMPREF9376_RS15540). MetaNetX MNXR28663.
- 1-anteisoheptadecanoyl-sn-glycerol 3-phosphate (14-methyl-hexadecanoyl, anteiso-C17) + fa12coa,Anteiso-C17:0 CoA Anteisoheptadecanoyl-CoA -> CoA + 1,2-dianteisoheptadecanoyl-sn-glycerol 3-phosphate (14-methyl-hexadecanoyl, anteiso-C17) in the cytosol. anteisoheptadecanoyl-1-acylglycerol-3-phosphate O-acyltransferase (EC 2.3.1.51), encoded by WP_002356461.1 or HMPREF9376_RS04730. MetaNetX MNXR28671.
- CTP + H+ + 1,2-dianteisoheptadecanoyl-sn-glycerol 3-phosphate (14-methyl-hexadecanoyl, anteiso-C17) -> CDP-1,2-dianteisoheptadecanoylglycerol (14-methyl-hexadecanoyl, anteiso-C17) + Diphosphate in the cytosol. anteisoheptadecanoyl-phosphatidate cytidylyltransferase (EC 2.7.7.41), encoded by WP_002359680.1 or HMPREF9376_RS05755. MetaNetX MNXR80502.
- CDP-1,2-dianteisoheptadecanoylglycerol (14-methyl-hexadecanoyl, anteiso-C17) + Glycerol 3-phosphate -> CMP + H+ + Phosphatidylglycerophosphate (14-methyl-hexadecanoyl, anteiso-C17) in the cytosol. anteisoheptadecanoyl-CDPdiacylglycerolsn-glycerol-3-phosphate 3-phosphatidyltransferase (EC 2.7.8.5), encoded by HMPREF9376_RS03665 or WP_002365382.1. MetaNetX MNXR28717.
- H2O + Phosphatidylglycerophosphate (14-methyl-hexadecanoyl, anteiso-C17) -> Phosphatidylglycerol (14-methyl-hexadecanoyl, anteiso-C17) + phosphate in the cytosol. anteisoheptadecanoyl-Phosphatidylglycerophosphate phosphohydrolase (EC 3.1.3.27), encoded by WP_002355457.1. MetaNetX MNXR28723.
- CDP-1,2-dianteisoheptadecanoylglycerol (14-methyl-hexadecanoyl, anteiso-C17) + L-serine -> CMP + H+ + Phosphatidylserine (14-methyl-hexadecanoyl, anteiso-C17) in the cytosol. anteisoheptadecanoyl-CDPdiacylglycerol-serine O-phosphatidyltransferase (EC 2.7.8.8), no gene assigned. MetaNetX MNXR28684.
- H+ + Phosphatidylserine (14-methyl-hexadecanoyl, anteiso-C17) -> CO2 + Phosphatidylethanolamine (14-methyl-hexadecanoyl, anteiso-C17) in the cytosol. anteisoheptadecanoyl-phosphatidylserine decarboxylase (EC 4.1.1.65), no gene assigned. MetaNetX MNXR28690.
- H2O + 1,2-dianteisoheptadecanoyl-sn-glycerol 3-phosphate (14-methyl-hexadecanoyl, anteiso-C17) -> 1,2-Dianteisoheptadecanoyl-sn-glycerol + phosphate in the cytosol. anteisoheptadecanoyl-phosphatidic acid phosphatase (EC 3.1.3.4), no gene assigned. MetaNetX MNXR28696.
- 1,2-Dianteisoheptadecanoyl-sn-glycerol + UDPglucose <-> H+ + Monoglucosyl-1,2 dianteisoheptadecanoylglycerol + UDP in the cytosol. anteisoheptadecanoyl-UDP-glucosyltransferase (monoglucosyl), no gene assigned. MetaNetX MNXR80529.
- Monoglucosyl-1,2 dianteisoheptadecanoylglycerol + UDPglucose <-> Diglucosyl-1,2 dianteisoheptadecanoylglycerol + H+ + UDP in the cytosol. anteisoheptadecanoyl-UDP-glucosyltransferase (diglucosyl), no gene assigned. MetaNetX MNXR80520.
- 1,2-Dianteisoheptadecanoyl-sn-glycerol + ATP -> ADP + H+ + 1,2-dianteisoheptadecanoyl-sn-glycerol 3-phosphate (14-methyl-hexadecanoyl, anteiso-C17) in the cytosol. anteisoheptadecanoyl-Diacylglycerol kinase (EC 2.7.1.107), encoded by WP_002355572.1 or WP_002390359.1 or HMPREF9376_RS07270 or WP_002356498.1 or WP_002368875.1. MetaNetX MNXR28711.